Citric acid cycle in Escherichia coli KTE41
Subsystem of AGORA2 Escherichia coli KTE41, a genome-scale metabolic model of Escherichia coli KTE41, version 2.01. It holds 23 reactions and 31 genes.

1. aconitase (half-reaction A, Citrate hydro-lyase) (ACONTa), EC 4.2.1.3
   Citrate <-> cis-Aconitate + H2O  (cytosol)
   Genes: WGC_RS20330 or (WGC_RS13815 and WGC_RS13815)

2. aconitase (half-reaction B, Isocitrate hydro-lyase) (ACONTb), EC 4.2.1.3
   cis-Aconitate + H2O <-> Isocitrate  (cytosol)
   Genes: WGC_RS20330 or (WGC_RS13815 and WGC_RS13815)

3. isocitrate dehydrogenase NAD irreversible (ICDHxi)
   Isocitrate + NAD+ -> 2-Oxoglutarate + CO2 + NADH  (cytosol)

4. 2-oxoglutarate dehydrogenase (r0163c), EC 1.2.4.2
   2-Oxoglutarate + H+ + Thiamine diphosphate -> 3-Carboxy-1-hydroxypropyl-ThPP + CO2  (cytosol)
   Genes: 1169358.3.1363_11.peg or 1169358.3.1364_12.peg or 1169358.3.593_13.peg

5. 3-Carboxy-1-hydroxypropyl-ThPP:lipoamide (3CARLPDH), EC 1.2.4.2
   3-Carboxy-1-hydroxypropyl-ThPP + lipoamide <-> S-Succinyldihydrolipoamide + Thiamine diphosphate  (cytosol)
   Genes: 1169358.3.1363_11.peg or 1169358.3.1364_12.peg or 1169358.3.593_13.peg

6. Isocitrate Dehydrogenase (NADP) (ICDHy), EC 1.1.1.42
   Isocitrate + NADP+ -> 2-Oxoglutarate + CO2 + NADPH  (cytosol)
   Genes: 1169358.3.1819_7.peg

7. Isocitrate lyase (ICL), EC 4.1.3.1
   Isocitrate -> glyoxylate + Succinate  (cytosol)
   Genes: 1169358.3.5_41.peg

8. succinate dehydrogenase (SUCD1i)
   FAD + Succinate -> FADH2 + Fumarate  (cytosol)

9. fumarate reductase (FRD2), EC 1.3.99.1
   Fumarate + Menaquinol 8 -> Menaquinone 8 + Succinate  (cytosol)
   Genes: 1169358.3.231_26.peg or 1169358.3.232_24.peg

10. succinate dehydrogenase (irreversible) (menaquinone8) (SUCDimq)
   Menaquinone 8 + Succinate -> Fumarate + Menaquinol 8  (cytosol)
   Genes: 1169358.3.1358_29.peg or 1169358.3.1359_33.peg

11. fumarate reductase (FRD3), EC 1.3.99.1
   2-Demethylmenaquinol 8 + Fumarate -> 2-Demethylmenaquinone 8 + Succinate  (cytosol)
   Genes: 1169358.3.231_26.peg or 1169358.3.232_24.peg

12. succinate dehydrogenase (irreversible) (SUCDi), EC 1.3.5.2
   Ubiquinone-8 + Succinate -> Fumarate + Ubiquinol-8  (cytosol)
   Genes: 1169358.3.1358_29.peg or 1169358.3.1359_33.peg

13. fumarate reductase (FRD7), EC 1.3.99.1
   Fumarate + Ubiquinol-8 -> Ubiquinone-8 + Succinate  (cytosol)

14. succinyl-CoA synthetase (ADP-forming) (SUCOAS), EC 6.2.1.5
   ATP + CoA + Succinate <-> ADP + phosphate + Succinyl-CoA  (cytosol)
   Genes: 1169358.3.1365_21.peg or 1169358.3.1366_20.peg

15. succinyl-CoA:enzyme N6-(dihydrolipoyl)lysine S-succinyltransferase, irreversible (r0556ci)
   dihydrolipoamide + Succinyl-CoA -> S-Succinyldihydrolipoamide + CoA  (cytosol)
   Genes: 1169358.3.1363_11.peg or 1169358.3.1364_12.peg or 1169358.3.593_13.peg

16. Fumarase (FUM), EC 4.2.1.2
   Fumarate + H2O <-> L-malate  (cytosol)
   Genes: 1169358.3.195_34.peg or 1169358.3.217_36.peg or 1169358.3.2342_36.peg or 1169358.3.2343_34.peg

17. (S)-Malate:FAD oxidoreductase, irreversible (MALFADOi)
   FAD + L-malate -> FADH2 + Oxaloacetate  (cytosol)
   Genes: WGC_RS09230

18. Malate Dehydrogenase (MDH), EC 1.1.1.299, 1.1.1.37
   L-malate + NAD+ <-> H+ + NADH + Oxaloacetate  (cytosol)
   Genes: 1169358.3.4119_38.peg

19. Oxaloacetate synthase, reversible (OAASr), EC 2.3.3.1, 2.3.3.3, 4.1.3.7
   Citrate + CoA + H+ <-> Acetyl-CoA + H2O + Oxaloacetate  (cytosol)
   Genes: 1169358.3.1356.peg

20. phosphoenolpyruvate carboxykinase (PPCK), EC 4.1.1.49
   ATP + Oxaloacetate -> ADP + CO2 + Phosphoenolpyruvate  (cytosol)

21. malic enzyme (NAD) (ME1), EC 1.1.1.38
   L-malate + NAD+ -> CO2 + NADH + Pyruvate  (cytosol)
   Genes: WGC_RS13065

22. Citrate Lyase (CITL), EC 4.1.3.6
   Citrate -> Acetate + Oxaloacetate  (cytosol)
   Genes: WGC_RS17345 or WGC_RS17350 or WGC_RS17340

23. succinate dehyrdogenase (SUCD4), EC 1.3.99.1
   FADH2 + Ubiquinone-8 <-> FAD + Ubiquinol-8  (cytosol)
   Genes: ((WGC_RS16865 or WGC_RS22030 or WGC_RS21750) and (WGC_RS16860 or WGC_RS22035)) or WGC_RS16875 or WGC_RS16870